1948775.0 (lanl/friendlyNets), a genome-scale metabolic model of Patescibacteria group bacterium UBA1441: subsystems with one or two reactions
The model file names no subsystems; reactions are grouped by the subsystem or pathway that their identifiers have in BiGG, VMH, KEGG or MetaCyc, so a group may be only a fragment of its pathway.

Pentose and glucuronate interconversions
- UTP + Glucose-1-phosphate → PPi + UDP-glucose in the cytosol. UTP:alpha-D-glucose-1-phosphate uridylyltransferase (EC 2.7.7.9), encoded by MDA3840522.1.
- 2 NAD + UDP-glucose + H2O ⇌ 2 NADH + 3 H+ + UDPglucuronate in the cytosol. UDP-glucose:NAD+ 6-oxidoreductase (EC 1.1.1.22), encoded by MDA3839729.1.

(aminomethyl)phosphonate degradation
- PPi + H2O → 2 Phosphate + H+ in the cytosol. diphosphate phosphohydrolase (EC 3.6.1.1), encoded by MDA3839799.1.

Taurine and hypotaurine metabolism
- Acetate + ATP ⇌ Acetylphosphate + ADP in the cytosol. ATP:acetate phosphotransferase (EC 2.7.2.1, 2.7.2.15), encoded by MDA3840091.1.
- CoA + Acetylphosphate → Phosphate + Acetyl-CoA in the cytosol. acetyl-CoA:phosphate acetyltransferase (EC 2.3.1.8), no gene assigned.

poly(ribitol phosphate) wall teichoic acid biosynthesis I (B. subtilis)
- UDP-N-acetyl-D-mannosamine + Undecaprenyl diphospho N-acetyl-glucosamine ⇌ N-Acetyl-beta-D-mannosaminyl-1,4-N-acetyl-D- glucosaminyldiphosphoundecaprenol + UDP in the cytosol. UDP-N-acetyl-D-mannosamine:N-acetyl-beta-D-glucosaminyldiphosphoundecaprenol beta-1,4-N-acetylmannosaminyltransferase (EC 2.4.1.187), encoded by MDA3839652.1.

Carbon fixation in photosynthetic organisms
- Sedoheptulose 1,7-bisphosphate ⇌ D-Erythrose4-phosphate + Glycerone-phosphate in the cytosol. Sedoheptulose 1,7-bisphosphate D-glyceraldehyde-3-phosphate-lyase (EC 4.1.2.-, 4.1.2.13), encoded by MDA3839803.1.
- Phosphate + 6-O-phosphonato-beta-D-fructofuranose → H2O + Acetylphosphate + D-Erythrose4-phosphate in the cytosol. D-fructose-6-phosphate D-erythrose-4-phosphate-lyase (adding phosphate, acetyl-phosphate-forming) (EC 4.1.2.22), no gene assigned.

Methane metabolism
- D-fructose-1,6-bisphosphate ⇌ Glycerone-phosphate + Glyceraldehyde3-phosphate in the cytosol. D-fructose-1,6-bisphosphate D-glyceraldehyde-3-phosphate-lyase (glycerone-phosphate-forming) (EC 4.1.2.13), encoded by MDA3839803.1.

Galactose metabolism
- UDP-glucose ⇌ UDP-galactose in the cytosol. UDPglucose 4-epimerase (EC 5.1.3.2), encoded by MDA3839730.1.

Aminoacyl-tRNA biosynthesis
- tRNA(Pro) + ATP + L-Proline → L-Prolyl-tRNA(Pro) + PPi + AMP + 2 H+ in the cytosol. L-Proline:tRNA(Pro) ligase (AMP-forming) (EC 6.1.1.15), encoded by MDA3840112.1.

rubber biosynthesis
- Isopentenyldiphosphate + Farnesyldiphosphate → trans,trans,cis-Geranylgeranyl diphosphate + PPi + H+ in the cytosol. Farnesyl diphosphate:Isopentenyl diphosphate farnesyl cistransferase (EC 2.5.1.-), encoded by MDA3839517.1.

Glutathione metabolism
- H2O + GSH → L-Glutamate + Cys-Gly in the cytosol. glutathione gamma-glutamylaminopeptidase (EC 2.3.2.2, 3.4.19.13), no gene assigned.
- H2O + Cys-Gly ⇌ Glycine + L-Cysteine in the cytosol. L-cysteinylglycine dipeptidase (EC 3.4.11.1, 3.4.11.2, 3.4.11.23), encoded by MDA3839817.1.

ATP biosynthesis
- ADP [cytosol] + Phosphate [cytosol] + 4 H+ [extracellular space] ⇌ H2O [cytosol] + ATP [cytosol] + 3 H+ [cytosol]. F(1)-ATPase (EC 3.6.3.14, 7.1.2.2), encoded by MDA3840018.1 or MDA3840019.1 or (MDA3840016.1 and MDA3840012.1 and MDA3840013.1 and MDA3840011.1 and MDA3840014.1).
- ADP [cytosol] + Phosphate [cytosol] + 4 H+ [extracellular space] → H2O [cytosol] + ATP [cytosol] + 3 H+ [cytosol]. coupling factors (F0, F1 and CF1) (EC 3.6.3.14, 7.1.2.2), no gene assigned.

superpathway of methylglyoxal degradation
- D-Lactate + Ubiquinone-8 → Pyruvate + Ubiquinol-8 in the cytosol. D-lactate dehydrogenase (EC 1.1.-.-, 1.1.2.4, 1.1.5.-), encoded by MDA3839461.1.

enterobacterial common antigen biosynthesis
- UDP-N-acetylglucosamine + Undecaprenylphosphate ⇌ UMP + Undecaprenyl diphospho N-acetyl-glucosamine in the cytosol. UDP-N-acetyl-D-glucosamine:undecaprenyl-phosphate N-acetyl-D-glucosamine phosphotransferase (EC 2.7.8.33), encoded by MDA3839778.1.

Phenylalanine, tyrosine and tryptophan biosynthesis
- H2O + Phosphoenolpyruvate + D-Erythrose4-phosphate → DAHP + Phosphate in the cytosol. Phosphoenolpyruvate:D-erythrose-4-phosphate C-(1-carboxyvinyl)transferase (phosphate hydrolysing, 2-carboxy-2-oxoethyl-forming) (EC 2.5.1.54, 4.1.2.15), encoded by MDA3840386.1.

D-Alanine metabolism
- Pyruvate + D-Glutamate → 2-Oxoglutarate + D-Alanine in the cytosol. D-Alanine:2-oxoglutarate aminotransferase (EC 2.6.1.21), no gene assigned.
- 2 D-Alanine + ATP → ADP + Phosphate + H+ + Ala-Ala in the cytosol. D-AlanineD-Alanine ligase (ADP-forming) (EC 6.3.2.4), encoded by MDA3839661.1 or MDA3840588.1.

Propanoate metabolism
- 2-Oxobutyrate + CoA + 2 Oxidizedferredoxin → Propionyl-CoA + CO2 + H+ + 2 Reducedferredoxin in the cytosol. 2-oxobutanoate:ferredoxin 2-oxidoreductase (CoA-propanoylating) (EC 1.2.7.1, 1.2.7.2), encoded by MDA3840038.1 or MDA3840046.1 or MDA3840039.1 or MDA3840041.1.

glycogen degradation I
- Phosphate + Maltotetraose → Glucose-1-phosphate + Amylotriose in the cytosol. maltodextrin phosphorylase (EC 2.4.1.1), encoded by MDA3840234.1.

Nitrogen metabolism
- Carbamate + 2 H+ → CO2 + NH3 in the cytosol. carbamate hydro-lyase (EC 3.5.1.110, 4.2.1.104), no gene assigned.
- 6 Cytochrome c2+ + 8 H+ + Nitrite → 6 Cytochrome c3+ + 2 H2O + NH3 in the cytosol. ammonia:ferricytochrome-c oxidoreductase (EC 1.7.2.2), no gene assigned.

Arginine and proline metabolism
- L-Glutamate5-semialdehyde → 1-Pyrroline-5-carboxylate + H2O + H+ in the cytosol. L-glutamate 5-semialdehyde dehydratase (spontaneous), no gene assigned.

Lysine degradation
- 2-Oxo-6-aminocaproate → delta1-Piperideine-2-carboxylate + H2O + H+ in the cytosol. 6-Amino-2-oxohexanoate cyclation, no gene assigned.

Valine, leucine and isoleucine biosynthesis
- 2-isopropyl-3-oxosuccinate + H+ → 4MOP + CO2 in the cytosol. 2-Oxo-4-methyl-3-carboxypentanoate decarboxylation, no gene assigned.

Tryptophan metabolism
- 2-Amino-3-carboxymuconate semialdehyde → Quinolinate + H2O in the cytosol. rxn02989, no gene assigned.

L-lysine degradation VII
- H2O2 + 2-Oxo-6-aminocaproate → 5-Aminopentanoate + H2O + CO2 in the cytosol. RXN-8243, no gene assigned.

Citrate cycle (TCA cycle)
- Citrate + ATP + CoA → Oxaloacetate + ADP + Phosphate + Acetyl-CoA in the cytosol. acetyl-CoA:oxaloacetate C-acetyltransferase [(pro-S)-carboxymethyl-forming, ADP-phosphorylating] (EC 2.3.3.8), no gene assigned.
- ATP + CoA + Succinate → Succinyl-CoA + ADP + Phosphate in the cytosol. Succinate:CoA ligase (ADP-forming) (EC 6.2.1.5), no gene assigned.

Lipid A-core biosynthesis (E. coli K-12)
- kdo2-lipid a + ADP-L-glycero-D-manno-heptose + 3 H+ → heptosyl-kdo2-lipidA + ADP in the cytosol. heptosyltransferase I (LPS core synthesis) (EC 2.4.-.-), no gene assigned.
- ADP-L-glycero-D-manno-heptose + heptosyl-kdo2-lipidA → ADP + heptosyl-heptosyl-kdo2-lipidA in the cytosol. heptosyltransferase II (LPS core synthesis) (EC 2.-.-.-), no gene assigned.

Nicotinate and nicotinamide metabolism
- H2O + NADP → NAD + Phosphate in the cytosol. NADP+ 2'-phosphohydrolase (EC 3.1.3.-, 3.1.3.2), no gene assigned.
- Niacin + PRPP → Nicotinate ribonucleotide + PPi in the cytosol. Nicotinate D-ribonucleotide:diphosphate phosphoribosyltransferase (EC 2.4.2.11), no gene assigned.

Riboflavin metabolism
- ATP + Riboflavin → ADP + FMN + H+ in the cytosol. ATP:riboflavin 5'-phosphotransferase (EC 2.7.1.26), no gene assigned.
- AMP + FMN + 2 H+ → H2O + FAD in the cytosol. FAD nucleotidohydrolase (EC 3.6.1.18, 3.6.1.9), no gene assigned.

glycine betaine biosynthesis IV (from glycine)
- BET + S-Adenosyl-homocysteine + H+ → S-Adenosyl-L-methionine + Dimethylglycine in the cytosol. S-adenosyl-L-methionine:N,N-dimethylglycine N-methyltransferase (EC 2.1.1.-, 2.1.1.157, 2.1.1.161), no gene assigned.
- S-Adenosyl-homocysteine + Dimethylglycine + H+ → Sarcosine + S-Adenosyl-L-methionine in the cytosol. S-adenosyl-L-methionine:sarcosine N-methyltransferase (EC 2.1.1.-, 2.1.1.156, 2.1.1.157), no gene assigned.

Pantothenate and CoA biosynthesis
- CoA + apo-ACP → Adenosine 3-5-bisphosphate + ACP in the cytosol. CoA:apo-[acyl-carrier-protein] pantetheinephosphotransferase (EC 2.7.8.-, 2.7.8.7), no gene assigned.

Biotin metabolism
- 8-Amino-7-oxononanoate + S-Adenosyl-L-methionine → 7-8-Diaminononanoate + S-Adenosyl-4-methylthio-2-oxobutanoate in the cytosol. S-Adenosyl-L-methionine:8-amino-7-oxononanoate aminotransferase (EC 2.6.1.62), no gene assigned.

Thiamine metabolism
- ATP + Thiamin → AMP + TPP + H+ in the cytosol. ATP:thiamine diphosphotransferase (EC 2.7.6.2), no gene assigned.
- Pyruvate + H+ + Glyceraldehyde3-phosphate → CO2 + 1-deoxy-D-xylulose5-phosphate in the cytosol. 1-Deoxy-D-xylulose-5-phosphate pyruvate-lyase (carboxylating) (EC 2.2.1.7), no gene assigned.

Cysteine and methionine metabolism
- L-Methionine + Tetrahydrofolate → Homocysteine + 5-Methyltetrahydrofolate in the cytosol. 5-Methyltetrahydrofolate:L-homocysteine S-methyltransferase (EC 2.1.1.13), no gene assigned.

Synthesis and degradation of ketone bodies
- Acetyl-CoA + Acetoacetate → HMG-CoA in the cytosol. (S)-3-hydroxy-3-methylglutaryl-CoA acetoacetate-lyase (acetyl-CoA-forming) (EC 4.1.3.4), no gene assigned.

pyridoxal 5'-phosphate biosynthesis II
- L-Glutamine + ribose-5-phosphate + Glyceraldehyde3-phosphate → 3 H2O + Phosphate + Pyridoxal phosphate + L-Glutamate + H+ in the cytosol. pyridoxal 5'-phosphate synthase (glutamine hydrolyzing) (EC 4.3.3.6), no gene assigned.

biotin biosynthesis I
- Enoylglutaryl-ACP-methyl-esters + NADPH + H+ → Glutaryl-ACP-methyl-esters + NADP in the cytosol. RXN-11478 (EC 1.3.1.10), no gene assigned.
- NAD + Glutaryl-ACP-methyl-esters → NADH + H+ + Enoylglutaryl-ACP-methyl-esters in the cytosol. rxn46124_c0, no gene assigned.

sulfide oxidation III (persulfide dioxygenase)
- S-Sulfanylglutathione + O2 → (2S)-2-azaniumyl-5-{[(2R)-1-[(carboxylatomethyl)amino]-1-oxo-3-(sulfinatosulfanyl)propan-2-yl]amino}-5-oxopentanoate + H+ in the cytosol. S-sulfanylglutathione:oxygen oxidoreductase, no gene assigned.
- H2O + (2S)-2-azaniumyl-5-{[(2R)-1-[(carboxylatomethyl)amino]-1-oxo-3-(sulfinatosulfanyl)propan-2-yl]amino}-5-oxopentanoate → GSH + Sulfite in the cytosol. rxn41401_c0, no gene assigned.

sulfur oxidation II (Fe+3-dependent)
- GSH + S → S-Sulfanylglutathione in the cytosol. R08677 (EC 1.13.11.18), no gene assigned.